MM130.1 (migp11/consistency-analysis): D-Galacturonate Utilization
Organism: an organism or community that the file does not name
10 reactions and 1 gene.

1. glucuronate transport in via proton symport, EC 2.A.1.14.-
   Glucuronate [extracellular] + H+ [extracellular] <-> Glucuronate [cytosol] + H+ [cytosol]
   Genes: GENE

2. D-Glucuronate ketol-isomerase, EC 5.3.1.12
   Glucuronate -> D-Fructuronate  (cytosol)
   Genes: GENE

3. D-Mannonate:NAD+ 5-oxidoreductase, EC 1.1.1.57
   NADH + D-Fructuronate + H+ -> D-Mannonate + NAD  (cytosol)
   Genes: GENE

4. D-mannonate hydro-lyase, EC 4.2.1.8
   D-Mannonate -> 2-keto-3-deoxygluconate + H2O  (cytosol)
   Genes: GENE

5. ATP:2-dehydro-3-deoxy-D-gluconate 6-phosphotransferase, EC 2.7.1.45
   2-keto-3-deoxygluconate + ATP <-> ADP + 2-Keto-3-deoxy-6-phosphogluconate  (cytosol)
   Genes: GENE

6. 2-dehydro-3-deoxy-D-gluconate transport via proton symport, reversible
   2-keto-3-deoxygluconate [extracellular] + H+ [extracellular] <-> 2-keto-3-deoxygluconate [cytosol] + H+ [cytosol]
   Genes: GENE

7. galacturonate transport in via proton symport, EC 2.A.1.14.-
   H+ [extracellular] + D-Galacturonate [extracellular] -> H+ [cytosol] + D-Galacturonate [cytosol]
   Genes: GENE

8. D-Galacturonate ketol-isomerase, EC 5.3.1.12
   D-Galacturonate -> D-Tagaturonate  (cytosol)
   Genes: GENE

9. D-Altronate:NAD+ 3-oxidoreductase, EC 1.1.1.58
   NADH + D-Tagaturonate + H+ -> D-Altronate + NAD  (cytosol)
   Genes: GENE

10. D-Altronate hydro-lyase, EC 4.2.1.7
   D-Altronate -> 2-keto-3-deoxygluconate + H2O  (cytosol)
   Genes: GENE